# 1-Acyl-sn-glycero-3-phosphoethanolamine (N-C12:0) metabolism (SMP0684684)

Organism: Granulibacter bethesdensis
Category: Metabolite Pathway / Metabolic
Propagated by homology from SMP0652505

## Description
The metabolism of 1-Acyl-sn-glycero-3-phosphoethanolamine compounds represents a tightly coordinated sequence of biosynthetic and degradative processes that connect lipid metabolism with central carbon pathways such as glycolysis. The pathway typically begins with the formation of glycerol 3-phosphate, generated through the NADPH-dependent reduction of dihydroxyacetone phosphate (DHAP) by glycerol-3-phosphate dehydrogenase, linking the lipid pathway to glycolytic intermediates. This glycerol 3-phosphate then serves as a foundational scaffold for phospholipid biosynthesis. In the first acylation step, glycerol-3-phosphate acyltransferase transfers an acyl group from a corresponding acyl-CoA (such as lauroyl-, myristoyl-, or palmitoyl-CoA) to the sn-1 position, producing a lysophosphatidic acid (LysoPA) species. A second acyl chain, typically unsaturated, is added at the sn-2 position by 1-acylglycerol-3-phosphate O-acyltransferase, forming a fully acylated phosphatidic acid (PA). This PA is then activated by CDP-diglyceride synthetase using cytidine triphosphate (CTP) to yield CDP-diacylglycerol (CDP-DG), a key intermediate in the biosynthesis of phospholipids. Through the action of phosphatidylserine synthase, L-serine is incorporated to form phosphatidylserine (PS), which is subsequently decarboxylated by phosphatidylserine decarboxylase to produce phosphatidylethanolamine (PE). This PE can then undergo N-acylation of its ethanolamine headgroup, catalyzed by phospholipase A1, which transfers an additional acyl group (often saturated) from an acyl-CoA to form 1-Acyl-sn-glycero-3-phosphoethanolamine (N-acyl-PE). At this point, the N-acyl-PE molecule may function as a membrane-associated signaling or structural lipid. However, it can also be routed back into central metabolism. Glycerophosphoryl diester phosphodiesterase hydrolyzes the compound to yield 1-acyl-sn-glycerol 3-phosphate, ethanolamine, and a proton. The liberated ethanolamine is further catabolized by ethanolamine ammonia-lyase, which converts it into acetaldehyde and ammonia. Acetaldehyde is then oxidized by acetaldehyde dehydrogenase in the presence of NAD⁺ and Coenzyme A to form acetyl-CoA, a core metabolic intermediate that feeds directly into the TCA cycle or glycolysis via the acetyl-CoA.